One subsystem of Model Exported from COBRA Toolbox (emilpaulitz/PCM), a genome-scale metabolic model of an organism or community that the file does not name: 3 reactions and 1 gene.

- Nicotinamide adenine dinucleotide phosphate + 5,6-Dihydrouracil ⇌ Nicotinamide adenine dinucleotide phosphate - reduced + H+, proton + Uracil in the chloroplast. 5,6-Dihydrouracil:NADP+ oxidoreductase (EC 1.3.1.2), encoded by LOC110912634.
- H2O, water + H+, proton + 3-Ureidopropionate → CO2, carbon dioxide + Ammonia + beta-Alanine in the chloroplast. 3-ureidopropanoate amidohydrolase (EC 3.5.1.6), encoded by unknown gene. Evidence and GPR from Uniprot or BRENDA
- H2O, water + 5,6-Dihydrouracil ⇌ 3-Ureidopropionate in the chloroplast. 5,6-dihydrouracil amidohydrolase (EC 3.5.2.2), encoded by unknown gene. Evidence and GPR from Uniprot or BRENDA

Subsystem: MetaCyc:uracil degradation I (reductive)